# Metabolic pathways - Martelella sp. AD-3 (part 8 of 8)
KEGG pathway maad01100
Organism: Martelella sp. AD-3 (Prokaryotes > Bacteria > Alphaproteobacteria > Martelella)
Projected from a reference pathway through KEGG orthologs, so not all of it need apply to this organism.

## Further reactions
- ITP <=> IMP. ITP + H2O <=> IMP + Diphosphate (R00720, EC 3.6.1.66). Catalysed by XTP/dITP diphosphohydrolase: AZF01_12785; nucleoside triphosphate diphosphatase: AZF01_10100.
- ITP <=> IDP. ATP + IDP <=> ADP + ITP (R00722, EC 2.7.4.6). Catalysed by nucleoside-diphosphate kinase: ndk.
- Ethanol <=> Acetaldehyde. Ethanol + NAD+ <=> Acetaldehyde + NADH + H+ (R00754, EC 1.1.1.1). Catalysed by S-(hydroxymethyl)glutathione dehydrogenase / alcohol dehydrogenase: AZF01_09050; acetaldehyde dehydrogenase / alcohol dehydrogenase: AZF01_01070.
- Mannitol <=> D-Fructose. Mannitol + NAD+ <=> D-Fructose + NADH + H+ (R00868, EC 1.1.1.67). Catalysed by mannitol 2-dehydrogenase: AZF01_19955.
- D-Sorbitol <=> D-Fructose. D-Sorbitol + NAD+ <=> D-Fructose + NADH + H+ (R00875, EC 1.1.1.14). Catalysed by L-iditol 2-dehydrogenase: AZF01_17950, AZF01_21800.
- D-Ribose <=> D-Ribose 5-phosphate. ATP + D-Ribose <=> ADP + D-Ribose 5-phosphate (R01051, EC 2.7.1.15). Catalysed by ribokinase: AZF01_12590, AZF01_18040.
- Butanal <=> Butanoyl-CoA. Butanal + CoA + NAD+ <=> Butanoyl-CoA + NADH + H+ (R01172, EC 1.2.1.10). Catalysed by acetaldehyde dehydrogenase / alcohol dehydrogenase: AZF01_01070; acetaldehyde dehydrogenase: AZF01_08280.
- O-Acetyl-L-homoserine <=> L-Homocysteine. O-Acetyl-L-homoserine + Hydrogen sulfide <=> L-Homocysteine + Acetate (R01287, EC 2.5.1.49). Catalysed by O-acetylhomoserine (thiol)-lyase: AZF01_10140.
- Acyl-[acyl-carrier protein] <=> trans-2,3-Dehydroacyl-[acyl-carrier protein]. Acyl-[acyl-carrier protein] + NADP+ <=> trans-2,3-Dehydroacyl-[acyl-carrier protein] + NADPH + H+ (R01404, EC 1.3.1.10). Catalysed by enoyl-[acyl-carrier protein] reductase I: AZF01_01015, AZF01_05025.
- 5-Methylcytosine <=> Thymine. 5-Methylcytosine + H2O <=> Thymine + Ammonia (R01411, EC 3.5.4.1). Catalysed by cytosine/creatinine deaminase: AZF01_03305, AZF01_04385, AZF01_16240.
- 1,4-beta-D-Xylan <=> D-Xylose. D-Xylose + 1,4-beta-D-Xylan <=> 1,4-beta-D-Xylan + H2O (R01433, EC 3.2.1.37). Catalysed by xylan 1,4-beta-xylosidase: AZF01_19430.
- D-Xylonate <=> 2-Dehydro-3-deoxy-D-xylonate. D-Xylonate <=> 2-Dehydro-3-deoxy-D-xylonate + H2O (R02429, EC 4.2.1.82). Catalysed by xylonate dehydratase: AZF01_02670.
- D-Xylose <=> D-Xylulose (R01432, EC 5.3.1.5). Catalysed by xylose isomerase: AZF01_15775.
- Cob(I)alamin <=> Cobamide coenzyme. ATP + Cob(I)alamin <=> Triphosphate + Cobamide coenzyme (R01492, EC 2.5.1.17). Catalysed by cob(I)alamin adenosyltransferase: AZF01_17625.
- Deoxycytidine <=> dCMP. dCMP + H2O <=> Deoxycytidine + Orthophosphate (R01664, EC 3.1.3.5, 3.1.3.89). Catalysed by 5'/3'-nucleotidase: AZF01_06705; 5'-nucleotidase: AZF01_08570; 5'-nucleotidase / UDP-sugar diphosphatase: AZF01_03015.
- Pyridoxal <=> Pyridoxine. Pyridoxine + NADP+ <=> Pyridoxal + NADPH + H+ (R01708, EC 1.1.1.65). Catalysed by pyridoxine 4-dehydrogenase: AZF01_03190.
- Pyridoxal <=> Pyridoxamine. Pyridoxamine + H2O + Oxygen <=> Pyridoxal + Ammonia + Hydrogen peroxide (R01710, EC 1.4.3.5). Catalysed by pyridoxamine 5'-phosphate oxidase: AZF01_05030.
- Pyridoxal <=> Pyridoxine. Pyridoxine + Oxygen <=> Pyridoxal + Hydrogen peroxide (R01711, EC 1.4.3.5). Catalysed by pyridoxamine 5'-phosphate oxidase: AZF01_05030.
- (R)-S-Lactoylglutathione <=> (R)-Lactate. (R)-S-Lactoylglutathione + H2O <=> Glutathione + (R)-Lactate (R01736, EC 3.1.2.6). Catalysed by hydroxyacylglutathione hydrolase: AZF01_01430, AZF01_14835.
- 2-Keto-D-gluconic acid <=> D-Gluconic acid. D-Gluconic acid + FAD <=> 2-Keto-D-gluconic acid + FADH2 (R01741, EC 1.1.99.3). Catalysed by gluconate 2-dehydrogenase alpha chain: AZF01_21920; gluconate 2-dehydrogenase gamma chain: AZF01_21915.
- O-Acetyl-L-homoserine <=> L-Homoserine. Acetyl-CoA + L-Homoserine <=> CoA + O-Acetyl-L-homoserine (R01776, EC 2.3.1.31). Catalysed by homoserine O-succinyltransferase/O-acetyltransferase: AZF01_01045.
- O-Acetyl-L-homoserine <=> L-Homocysteine. O-Acetyl-L-homoserine + Thiosulfate + Thioredoxin + H+ <=> L-Homocysteine + Sulfite + Thioredoxin disulfide + Acetate (R02026). Catalysed by O-acetylhomoserine (thiol)-lyase: AZF01_10140.
- Imidazole-4-acetaldehyde <=> Imidazole-4-acetate. Imidazole-4-acetaldehyde + NAD+ + H2O <=> Imidazole-4-acetate + NADH + H+ (R04065, EC 1.2.1.3). Catalysed by aldehyde dehydrogenase (NAD+): AZF01_03355, AZF01_07225, AZF01_14455.
- (S)-Lactaldehyde <=> Methylglyoxal. (S)-Lactaldehyde + NAD+ <=> Methylglyoxal + NADH + H+ (R10715, EC 1.1.1.6). Catalysed by glycerol dehydrogenase: gldA, AZF01_14605.
- Nicotinamide-beta-riboside <=> Nicotinamide. Nicotinamide-beta-riboside + Orthophosphate <=> Nicotinamide + alpha-D-Ribose 1-phosphate (R02294, EC 2.4.2.1). Catalysed by purine-nucleoside phosphorylase: AZF01_02415.
- Nicotinamide-beta-riboside <=> Nicotinamide D-ribonucleotide. Nicotinamide D-ribonucleotide + H2O <=> Nicotinamide-beta-riboside + Orthophosphate (R02323, EC 3.1.3.5). Catalysed by 5'/3'-nucleotidase: AZF01_06705; 5'-nucleotidase / UDP-sugar diphosphatase: AZF01_03015.
- Nicotinamide D-ribonucleotide <=> NAD+. NAD+ + H2O <=> AMP + Nicotinamide D-ribonucleotide (R00103, EC 3.6.1.22, 3.6.1.9). Catalysed by NAD+ diphosphatase: AZF01_14940; nucleoside triphosphate diphosphatase: AZF01_10100.
- Nicotinamide D-ribonucleotide <=> NAD+. ATP + Nicotinamide D-ribonucleotide <=> Diphosphate + NAD+ (R00137, EC 2.7.7.18). Catalysed by nicotinate-nucleotide adenylyltransferase: AZF01_15835.
- Nicotinamide D-ribonucleotide <=> Nicotinate D-ribonucleotide. Nicotinamide D-ribonucleotide + H2O <=> Nicotinate D-ribonucleotide + Ammonia (R02322, EC 3.5.1.42). Catalysed by nicotinamide-nucleotide amidase: AZF01_10005.
- L-Rhamnose <=> L-Rhamnulose (R02437, EC 5.3.1.14). Catalysed by L-rhamnose isomerase / sugar isomerase: AZF01_03200.
- 2,4-Diketo-3-deoxy-L-fuconate <=> (S)-Lactate. 2,4-Diketo-3-deoxy-L-fuconate + H2O <=> (S)-Lactate + Pyruvate (R10691, EC 3.7.1.26). Catalysed by 2,4-didehydro-3-deoxy-L-rhamnonate hydrolase: AZF01_18270.
- Deoxycytidine <=> Deoxyuridine. Deoxycytidine + H2O <=> Deoxyuridine + Ammonia (R02485, EC 3.5.4.5). Catalysed by cytidine deaminase: AZF01_02420.
- Deoxyuridine <=> dUMP. ATP + Deoxyuridine <=> ADP + dUMP (R02099, EC 2.7.1.21). Catalysed by thymidine kinase: AZF01_03970.
- Deoxyuridine <=> dUMP. dUMP + H2O <=> Deoxyuridine + Orthophosphate (R02102, EC 3.1.3.5, 3.1.3.89). Catalysed by 5'/3'-nucleotidase: AZF01_06705; 5'-nucleotidase: AZF01_08570; 5'-nucleotidase / UDP-sugar diphosphatase: AZF01_03015.
- Deoxyuridine <=> Uracil. Deoxyuridine + Orthophosphate <=> Uracil + 2-Deoxy-D-ribose 1-phosphate (R02484, EC 2.4.2.3, 2.4.2.4, 2.4.2.1). Catalysed by uridine phosphorylase: AZF01_04480; thymidine phosphorylase: AZF01_02405; purine-nucleoside phosphorylase: AZF01_02415.
- (R)-Lactaldehyde <=> Methylglyoxal. (R)-Lactaldehyde + NAD+ <=> Methylglyoxal + NADH + H+ (R02527, EC 1.1.1.79). Catalysed by glyoxylate/hydroxypyruvate reductase: AZF01_00085.
- (R)-S-Lactoylglutathione <=> Methylglyoxal. (R)-S-Lactoylglutathione <=> Glutathione + Methylglyoxal (R02530, EC 4.4.1.5). Catalysed by lactoylglutathione lyase: AZF01_08725, AZF01_09640, AZF01_19230, AZF01_20260.
- beta-D-Fructose 6-phosphate <=> alpha-D-Glucose 6-phosphate. alpha-D-Glucose 6-phosphate <=> beta-D-Fructose 6-phosphate (R02740, EC 5.3.1.9). Catalysed by glucose-6-phosphate isomerase: AZF01_20905.
- 2-Deoxy-D-ribose 1-phosphate <=> 2-Deoxy-D-ribose 5-phosphate (R02749, EC 5.4.2.7). Catalysed by phosphopentomutase: AZF01_14030.
- 2-Deoxy-D-ribose 5-phosphate <=> D-Glyceraldehyde 3-phosphate. 2-Deoxy-D-ribose 5-phosphate <=> D-Glyceraldehyde 3-phosphate + Acetaldehyde (R01066, EC 4.1.2.4). Catalysed by deoxyribose-phosphate aldolase: AZF01_02410.
- 2-Deoxy-D-ribose 5-phosphate <=> Deoxyribose. 2-Deoxy-D-ribose 5-phosphate + ADP <=> Deoxyribose + ATP (R02750, EC 2.7.1.15). Catalysed by ribokinase: AZF01_12590, AZF01_18040.
- 3-Oxoacyl-[acyl-carrier protein] <=> (3R)-3-Hydroxyacyl-[acyl-carrier protein]. (3R)-3-Hydroxyacyl-[acyl-carrier protein] + NADP+ <=> 3-Oxoacyl-[acyl-carrier protein] + NADPH + H+ (R02767, EC 1.1.1.100). Catalysed by 3-oxoacyl-[acyl-carrier protein] reductase: AZF01_07070, AZF01_10395, AZF01_12000, AZF01_15195, AZF01_16610, AZF01_17500, AZF01_19185, AZF01_21515.
- (3R)-3-Hydroxyacyl-[acyl-carrier protein] <=> trans-2,3-Dehydroacyl-[acyl-carrier protein]. (3R)-3-Hydroxyacyl-[acyl-carrier protein] <=> trans-2,3-Dehydroacyl-[acyl-carrier protein] + H2O (R10208, EC 4.2.1.59). Catalysed by 3-hydroxyacyl-[acyl-carrier protein] dehydratase / trans-2-decenoyl-[acyl-carrier protein] isomerase: AZF01_01025; 3-hydroxyacyl-[acyl-carrier-protein] dehydratase: AZF01_08035, AZF01_08635.
- UDP-N-acetylmuramoyl-L-alanine <=> UDP-N-acetylmuramoyl-L-alanyl-D-glutamate. ATP + UDP-N-acetylmuramoyl-L-alanine + D-Glutamate <=> ADP + Orthophosphate + UDP-N-acetylmuramoyl-L-alanyl-D-glutamate (R02783, EC 6.3.2.9). Catalysed by UDP-N-acetylmuramoylalanine--D-glutamate ligase: murD (AZF01_05765).
- UDP-N-acetylmuramoyl-L-alanyl-gamma-D-glutamyl-L-lysine <=> UDPMurNAc(oyl-L-Ala-D-gamma-Glu-L-Lys-D-Ala-D-Ala). ATP + UDP-N-acetylmuramoyl-L-alanyl-gamma-D-glutamyl-L-lysine + D-Alanyl-D-alanine <=> ADP + Orthophosphate + UDPMurNAc(oyl-L-Ala-D-gamma-Glu-L-Lys-D-Ala-D-Ala) (R04573, EC 6.3.2.10). Catalysed by UDP-N-acetylmuramoyl-tripeptide--D-alanyl-D-alanine ligase: AZF01_05755.
- UDPMurNAc(oyl-L-Ala-D-gamma-Glu-L-Lys-D-Ala-D-Ala) <=> MurAc(oyl-L-Ala-D-gamma-Glu-L-Lys-D-Ala-D-Ala)-diphospho-undecaprenol. UDPMurNAc(oyl-L-Ala-D-gamma-Glu-L-Lys-D-Ala-D-Ala) + di-trans,poly-cis-Undecaprenyl phosphate <=> UMP + MurAc(oyl-L-Ala-D-gamma-Glu-L-Lys-D-Ala-D-Ala)-diphospho-undecaprenol (R05629, EC 2.7.8.13). Catalysed by phospho-N-acetylmuramoyl-pentapeptide-transferase: mraY.
- MurAc(oyl-L-Ala-D-gamma-Glu-L-Lys-D-Ala-D-Ala)-diphospho-undecaprenol <=> Undecaprenyl-diphospho-N-acetylmuramoyl-(N-acetylglucosamine)-L-alanyl-gamma-D-glutamyl-L-lysyl-D-alanyl-D-alanine. MurAc(oyl-L-Ala-D-gamma-Glu-L-Lys-D-Ala-D-Ala)-diphospho-undecaprenol + UDP-N-acetyl-alpha-D-glucosamine <=> Undecaprenyl-diphospho-N-acetylmuramoyl-(N-acetylglucosamine)-L-alanyl-gamma-D-glutamyl-L-lysyl-D-alanyl-D-alanine + UDP (R05662, EC 2.4.1.227). Catalysed by UDP-N-acetylglucosamine--N-acetylmuramyl-(pentapeptide) pyrophosphoryl-undecaprenol N-acetylglucosamine transferase: AZF01_05775.
- XTP <=> Xanthosine 5'-phosphate. XTP + H2O <=> Xanthosine 5'-phosphate + Diphosphate (R02720, EC 3.6.1.66). Catalysed by XTP/dITP diphosphohydrolase: AZF01_12785.
- Pantetheine <=> Pantetheine 4'-phosphate. ATP + Pantetheine <=> ADP + Pantetheine 4'-phosphate (R02971, EC 2.7.1.33). Catalysed by type I pantothenate kinase: AZF01_19625.
- UDP-N-acetylmuramoyl-L-alanine <=> UDP-N-acetylmuramate. ATP + UDP-N-acetylmuramate + L-Alanine <=> ADP + Orthophosphate + UDP-N-acetylmuramoyl-L-alanine (R03193, EC 6.3.2.8). Catalysed by UDP-N-acetylmuramate--alanine ligase: murC (AZF01_05780).
- 4-Trimethylammoniobutanal <=> 4-Trimethylammoniobutanoate. 4-Trimethylammoniobutanal + NAD+ + H2O <=> 4-Trimethylammoniobutanoate + NADH + H+ (R03283, EC 1.2.1.3). Catalysed by aldehyde dehydrogenase (NAD+): AZF01_03355, AZF01_07225, AZF01_14455.
- 2-Carboxy-2,5-dihydro-5-oxofuran-2-acetate <=> 3-Carboxy-cis,cis-muconate (R03307, EC 5.5.1.2). Catalysed by 3-carboxy-cis,cis-muconate cycloisomerase: AZF01_00280, AZF01_20145.
- 3-Carboxy-cis,cis-muconate <=> 3,4-Dihydroxybenzoate. 3,4-Dihydroxybenzoate + Oxygen <=> 3-Carboxy-cis,cis-muconate (R01631, EC 1.13.11.3). Catalysed by protocatechuate 3,4-dioxygenase, alpha subunit: AZF01_20140; protocatechuate 3,4-dioxygenase, beta subunit: AZF01_20135.
- 2-Carboxy-2,5-dihydro-5-oxofuran-2-acetate <=> 2-Oxo-2,3-dihydrofuran-5-acetate. 2-Carboxy-2,5-dihydro-5-oxofuran-2-acetate <=> 2-Oxo-2,3-dihydrofuran-5-acetate + CO2 (R03470, EC 4.1.1.44). Catalysed by 4-carboxymuconolactone decarboxylase: AZF01_21215, AZF01_22280; 3-oxoadipate enol-lactonase / 4-carboxymuconolactone decarboxylase: AZF01_20130.
- 2',3'-Cyclic AMP <=> 3'-AMP. 2',3'-Cyclic AMP + H2O <=> 3'-AMP (R03537, EC 3.1.4.16). Catalysed by 2',3'-cyclic-nucleotide 2'-phosphodiesterase / 3'-nucleotidase: cpdB (AZF01_08410); 2',3'-cyclic-nucleotide 2'-phosphodiesterase: AZF01_14655.
- 3'-AMP <=> Adenosine. 3'-AMP + H2O <=> Adenosine + Orthophosphate (R01562, EC 3.1.3.6). Catalysed by 2',3'-cyclic-nucleotide 2'-phosphodiesterase / 3'-nucleotidase: cpdB; 5'/3'-nucleotidase: AZF01_06705.
- 2',3'-Cyclic UMP <=> 3'-UMP. 2',3'-Cyclic UMP + H2O <=> 3'-UMP (R03538, EC 3.1.4.16). Catalysed by 2',3'-cyclic-nucleotide 2'-phosphodiesterase / 3'-nucleotidase: cpdB; 2',3'-cyclic-nucleotide 2'-phosphodiesterase: AZF01_14655.
- 3'-UMP <=> Uridine. 3'-UMP + H2O <=> Uridine + Orthophosphate (R01877, EC 3.1.3.6). Catalysed by 2',3'-cyclic-nucleotide 2'-phosphodiesterase / 3'-nucleotidase: cpdB; 5'/3'-nucleotidase: AZF01_06705.
- Carbamate <=> Carbamoyl phosphate. ATP + Carbamate <=> ADP + Carbamoyl phosphate (R01395, EC 6.3.5.5). Catalysed by carbamoyl-phosphate synthase large subunit: AZF01_13175; carbamoyl-phosphate synthase small subunit: AZF01_13145.
- L-Selenocysteine <=> L-Alanine + Hydrogen selenide. L-Selenocysteine + Reduced acceptor <=> Hydrogen selenide + L-Alanine + Acceptor (R03599, EC 4.4.1.16). Catalysed by cysteine desulfurase / selenocysteine lyase: AZF01_11315.
- 2-Dehydro-3-deoxy-L-fuconate <=> L-Fuconate. L-Fuconate <=> 2-Dehydro-3-deoxy-L-fuconate + H2O (R03688, EC 4.2.1.68). Catalysed by L-fuconate dehydratase: AZF01_01855.
- Phylloquinone <=> Phylloquinol. Phylloquinone + NADH + H+ <=> Phylloquinol + NAD+ (R03816, EC 1.6.5.2). Catalysed by NAD(P)H dehydrogenase (quinone): AZF01_16250; NAD(P)H dehydrogenase (quinone): AZF01_12810; NAD(P)H dehydrogenase (quinone): AZF01_09500.
- Glutaminyl-tRNA <=> L-Glutamyl-tRNA(Gln). Glutaminyl-tRNA + L-Glutamate + Orthophosphate + ADP <=> L-Glutamyl-tRNA(Gln) + L-Glutamine + ATP + H2O (R03905, EC 6.3.5.7). Catalysed by aspartyl-tRNA(Asn)/glutamyl-tRNA(Gln) amidotransferase subunit A: gatA (AZF01_12330); aspartyl-tRNA(Asn)/glutamyl-tRNA(Gln) amidotransferase subunit B: gatB (AZF01_05280); aspartyl-tRNA(Asn)/glutamyl-tRNA(Gln) amidotransferase subunit C: AZF01_12340.
- 2',3'-Cyclic CMP <=> 3'-CMP. 2',3'-Cyclic CMP + H2O <=> 3'-CMP (R03929, EC 3.1.4.16). Catalysed by 2',3'-cyclic-nucleotide 2'-phosphodiesterase / 3'-nucleotidase: cpdB; 2',3'-cyclic-nucleotide 2'-phosphodiesterase: AZF01_14655.
- 3'-CMP <=> Cytidine. 3'-CMP + H2O <=> Cytidine + Orthophosphate (R02370, EC 3.1.3.6). Catalysed by 2',3'-cyclic-nucleotide 2'-phosphodiesterase / 3'-nucleotidase: cpdB; 5'/3'-nucleotidase: AZF01_06705.
- alpha-D-Galactosyl-(1->4)-beta-D-galactosyl-(1->4)-beta-D-glucosyl-(1<->1)-ceramide <=> Lactosylceramide. alpha-D-Galactosyl-(1->4)-beta-D-galactosyl-(1->4)-beta-D-glucosyl-(1<->1)-ceramide + H2O <=> D-Galactose + Lactosylceramide (R03618, EC 3.2.1.22). Catalysed by alpha-galactosidase: AZF01_02505, AZF01_02530.
- (1E)-4-Oxobut-1-ene-1,2,4-tricarboxylate <=> (1E,3E)-4-Hydroxybuta-1,3-diene-1,2,4-tricarboxylate (R07839, EC 5.3.2.8). Catalysed by 4-oxalomesaconate tautomerase: AZF01_20430.
- 4-Carboxy-4-hydroxy-2-oxoadipate <=> (1E)-4-Oxobut-1-ene-1,2,4-tricarboxylate. 4-Carboxy-4-hydroxy-2-oxoadipate <=> (1E)-4-Oxobut-1-ene-1,2,4-tricarboxylate + H2O (R04478, EC 4.2.1.83). Catalysed by 4-oxalomesaconate hydratase: AZF01_20415.
- 3-(3-Hydroxyphenyl)propanoic acid <=> 3-(2,3-Dihydroxyphenyl)propanoate. 3-(3-Hydroxyphenyl)propanoic acid + Oxygen + NADH + H+ <=> 3-(2,3-Dihydroxyphenyl)propanoate + H2O + NAD+ (R06786, EC 1.14.13.127). Catalysed by 3-(3-hydroxy-phenyl)propionate hydroxylase: AZF01_22265.
- Phenylpropanoate <=> cis-3-(Carboxy-ethyl)-3,5-cyclo-hexadiene-1,2-diol. Phenylpropanoate + Oxygen + NADH + H+ <=> cis-3-(Carboxy-ethyl)-3,5-cyclo-hexadiene-1,2-diol + NAD+ (R06782, EC 1.14.12.19). Catalysed by 3-phenylpropionate/trans-cinnamate dioxygenase ferredoxin reductase component: AZF01_13530, AZF01_18330, AZF01_20395.
- 5-Hydroxyindoleacetaldehyde <=> 5-Hydroxyindoleacetate. 5-Hydroxyindoleacetaldehyde + NAD+ + H2O <=> 5-Hydroxyindoleacetate + H+ + NADH (R04903, EC 1.2.1.3). Catalysed by aldehyde dehydrogenase (NAD+): AZF01_03355, AZF01_07225, AZF01_14455.
- L-Selenocystathionine <=> Selenohomocysteine. L-Selenocystathionine + H2O <=> Selenohomocysteine + Ammonia + Pyruvate (R04941, EC 4.4.1.13). Catalysed by cysteine-S-conjugate beta-lyase: AZF01_11895; cysteine-S-conjugate beta-lyase: AZF01_07065.
- Selenohomocysteine <=> L-Selenomethionine. Selenohomocysteine + 5-Methyltetrahydropteroyltri-L-glutamate <=> L-Selenomethionine + Tetrahydropteroyltri-L-glutamate (R09365, EC 2.1.1.13, 2.1.1.14). Catalysed by 5-methyltetrahydrofolate--homocysteine methyltransferase: AZF01_10290; 5-methyltetrahydropteroyltriglutamate--homocysteine methyltransferase: AZF01_20645.
- L-Selenomethionine <=> Selenomethionyl-tRNA(Met). ATP + L-Selenomethionine + tRNA(Met) <=> AMP + Diphosphate + Selenomethionyl-tRNA(Met) (R04773, EC 6.1.1.10). Catalysed by methionyl-tRNA synthetase: AZF01_08900.
- D-Urobilinogen <=> Bilirubin beta-diglucuronide. Bilirubin beta-diglucuronide + 2 H2O + 3 Reduced acceptor <=> D-Urobilinogen + 2 D-Glucuronate + 3 Acceptor (R04979, EC 3.2.1.31). Catalysed by beta-glucuronidase: AZF01_01295.
- 2',3'-Cyclic GMP <=> Guanosine 3'-phosphate. 2',3'-Cyclic GMP + H2O <=> Guanosine 3'-phosphate (R05135, EC 3.1.4.16). Catalysed by 2',3'-cyclic-nucleotide 2'-phosphodiesterase / 3'-nucleotidase: cpdB; 2',3'-cyclic-nucleotide 2'-phosphodiesterase: AZF01_14655.
- Guanosine 3'-phosphate <=> Guanosine. Guanosine 3'-phosphate + H2O <=> Guanosine + Orthophosphate (R02148, EC 3.1.3.6). Catalysed by 2',3'-cyclic-nucleotide 2'-phosphodiesterase / 3'-nucleotidase: cpdB; 5'/3'-nucleotidase: AZF01_06705.
- trans-3-Chloroacrylic acid <=> trans-3-Chloroallyl aldehyde. trans-3-Chloroallyl aldehyde + H2O <=> trans-3-Chloroacrylic acid + 2 H+ (R05237, EC 1.2.1.3). Catalysed by aldehyde dehydrogenase (NAD+): AZF01_03355, AZF01_07225, AZF01_14455.
- trans-3-Chloroallyl aldehyde <=> trans-3-Chloro-2-propene-1-ol. trans-3-Chloro-2-propene-1-ol + NAD+ <=> trans-3-Chloroallyl aldehyde + NADH + H+ (R05233, EC 1.1.1.1). Catalysed by S-(hydroxymethyl)glutathione dehydrogenase / alcohol dehydrogenase: AZF01_09050; acetaldehyde dehydrogenase / alcohol dehydrogenase: AZF01_01070.
- cis-3-Chloroacrylic acid <=> cis-3-Chloroallyl aldehyde. cis-3-Chloroallyl aldehyde + H2O <=> cis-3-Chloroacrylic acid + 2 H+ (R05238, EC 1.2.1.3). Catalysed by aldehyde dehydrogenase (NAD+): AZF01_03355, AZF01_07225, AZF01_14455.
- cis-3-Chloroallyl aldehyde <=> cis-3-Chloro-2-propene-1-ol. cis-3-Chloro-2-propene-1-ol + NAD+ <=> cis-3-Chloroallyl aldehyde + NADH + H+ (R05234, EC 1.1.1.1). Catalysed by S-(hydroxymethyl)glutathione dehydrogenase / alcohol dehydrogenase: AZF01_09050; acetaldehyde dehydrogenase / alcohol dehydrogenase: AZF01_01070.
- Chloroacetic acid <=> Chloroacetaldehyde. Chloroacetaldehyde + NAD+ + H2O <=> Chloroacetic acid + NADH + H+ (R05286, EC 1.2.1.3). Catalysed by aldehyde dehydrogenase (NAD+): AZF01_03355, AZF01_07225, AZF01_14455.
- Chloroacetic acid <=> Glycolate. Chloroacetic acid + H2O <=> Glycolate + Hydrochloric acid (R05287, EC 3.8.1.2). Catalysed by 2-haloacid dehalogenase: AZF01_14595.
- 2-Chloromaleylacetate <=> 2-Maleylacetate. 2-Chloromaleylacetate + NADH <=> 2-Maleylacetate + NAD+ + Cl- (R05355, EC 1.3.1.32). Catalysed by maleylacetate reductase: AZF01_21745.
- 4-Chlorophenol <=> 4-Chlorocatechol. 4-Chlorophenol + Oxygen + NADPH + H+ <=> 4-Chlorocatechol + NADP+ + H2O (R05441, EC 1.14.13.20). Catalysed by 2,4-dichlorophenol 6-monooxygenase: AZF01_21740.
- 4-Chlorocatechol <=> 5-Chloro-2-hydroxymuconic semialdehyde. 4-Chlorocatechol + Oxygen <=> 5-Chloro-2-hydroxymuconic semialdehyde (R05406, EC 1.13.11.2). Catalysed by catechol 2,3-dioxygenase: AZF01_08300, AZF01_18325.
- L-Allothreonine <=> Glycine. L-Allothreonine <=> Glycine + Acetaldehyde (R06171, EC 4.1.2.48). Catalysed by threonine aldolase: AZF01_02970.
- (R)-Lipoate <=> Lipoyl-AMP. ATP + (R)-Lipoate <=> Diphosphate + Lipoyl-AMP (R07770, EC 6.3.1.20). Catalysed by lipoate---protein ligase: AZF01_00325.
- 4-Fluorocatechol <=> 3-Fluoro-cis,cis-muconate. 4-Fluorocatechol + Oxygen <=> 3-Fluoro-cis,cis-muconate (R08115, EC 1.13.11.1). Catalysed by catechol 1,2-dioxygenase: AZF01_21375.
- 3-Fluoro-cis,cis-muconate <=> 4-Fluoromuconolactone (R08116, EC 5.5.1.1). Catalysed by muconate cycloisomerase: AZF01_21365.
- 1D-chiro-Inositol <=> 1-Keto-D-chiro-inositol. 1D-chiro-Inositol + NAD+ <=> 1-Keto-D-chiro-inositol + NADH + H+ (R09951, EC 1.1.1.369). Catalysed by myo-inositol 2-dehydrogenase / D-chiro-inositol 1-dehydrogenase: AZF01_07145, AZF01_10535.
- Linamarin <=> Acetone cyanohydrin. Linamarin + H2O <=> Acetone cyanohydrin + beta-D-Glucose (R10040, EC 3.2.1.21). Catalysed by beta-glucosidase: AZF01_18805; beta-glucosidase: AZF01_16850.
- Biotin sulfoxide <=> Biotin. Biotin sulfoxide + NADPH + H+ <=> Biotin + NADP+ + H2O (R10127, EC 1.-.-.-). Catalysed by biotin/methionine sulfoxide reductase: AZF01_17920.
- 2-Dehydro-3-deoxy-L-fuconate <=> 2,4-Diketo-3-deoxy-L-fuconate. 2-Dehydro-3-deoxy-L-fuconate + NAD+ <=> 2,4-Diketo-3-deoxy-L-fuconate + NADH + H+ (R10690, EC 1.1.1.434). Catalysed by 2-dehydro-3-deoxy-L-fuconate 4-dehydrogenase: AZF01_01850.
- Propane-1,2-diol <=> Hydroxyacetone. Propane-1,2-diol + NAD+ <=> Hydroxyacetone + NADH + H+ (R10717, EC 1.1.1.6). Catalysed by glycerol dehydrogenase: gldA, AZF01_14605.
- (S)-2-Aminobutanoate <=> 2-Oxobutanoate. (S)-2-Aminobutanoate + 2-Oxoglutarate <=> 2-Oxobutanoate + L-Glutamate (R10991, EC 2.6.1.42). Catalysed by branched-chain amino acid aminotransferase: AZF01_13470.
- (S)-2-Aminobutanoate <=> gamma-L-Glutamyl-L-2-aminobutyrate. ATP + L-Glutamate + (S)-2-Aminobutanoate <=> ADP + Orthophosphate + gamma-L-Glutamyl-L-2-aminobutyrate (R10993, EC 6.3.2.2). Catalysed by glutamate---cysteine ligase: AZF01_13005.
- gamma-L-Glutamyl-L-2-aminobutyrate <=> Ophthalmate. ATP + gamma-L-Glutamyl-L-2-aminobutyrate + Glycine <=> ADP + Orthophosphate + Ophthalmate (R10994, EC 6.3.2.3). Catalysed by glutathione synthase: AZF01_00465.
- (R)-Lipoate <=> Enzyme N6-(lipoyl)lysine. ATP + (R)-Lipoate + [Lipoyl-carrier protein]-L-lysine <=> Protein N6-(lipoyl)lysine + AMP + Diphosphate (R11143, EC 6.3.1.20). Catalysed by lipoate---protein ligase: AZF01_00325.
- Isomaltose <=> D-Glucose. Isomaltose + H2O <=> alpha-D-Glucose + D-Glucose (R01718, EC 3.2.1.10). Catalysed by oligo-1,6-glucosidase: AZF01_02130.
- Oxamate <=> Oxalate. Oxamate + H2O <=> Oxalate + Ammonia (R11617, EC 3.5.1.126). Catalysed by oxamate amidohydrolase: AZF01_04445.
- H. pylori KDO2-lipid IVA <=> Stearoyl-KDO2-lipid IVA. Octadecanoyl-[acyl-carrier protein] + H. pylori KDO2-lipid IVA <=> Stearoyl-KDO2-lipid IVA + Acyl-carrier protein (R12193, EC 2.3.1.-). Catalysed by Kdo2-lipid IVA lauroyltransferase/acyltransferase: AZF01_08655.
- Acyl-[acyl-carrier protein] <=> Acyl phosphate. Acyl-[acyl-carrier protein] + Orthophosphate <=> Acyl phosphate + Acyl-carrier protein (R12240, EC 2.3.1.274). Catalysed by phosphate acyltransferase: AZF01_04825.
- (R)-Lipoate <=> Lipoylprotein. ATP + (R)-Lipoate + Glycine cleavage system H <=> Lipoylprotein + AMP + Diphosphate (R12433, EC 6.3.1.20). Catalysed by lipoate---protein ligase: AZF01_00325.
- Dihydrolipoate <=> Dihydrolipoyl-AMP. ATP + Dihydrolipoate <=> Dihydrolipoyl-AMP + Diphosphate (R12434). Catalysed by lipoate---protein ligase: AZF01_00325.
- Daidzin <=> Daidzein. Daidzin + H2O <=> Daidzein + beta-D-Glucose (R13051, EC 3.2.1.21). Catalysed by beta-glucosidase: AZF01_18805; beta-glucosidase: AZF01_16850.
- Acyl-[acyl-carrier protein] + Malonyl-[acyl-carrier protein] <=> 3-Oxoacyl-[acyl-carrier protein] + CO2 + Acyl-carrier protein (R02768, EC 2.3.1.179, 2.3.1.41). Catalysed by 3-oxoacyl-[acyl-carrier-protein] synthase I: AZF01_01020; 3-oxoacyl-[acyl-carrier-protein] synthase II: AZF01_08640, AZF01_08645, AZF01_10385.

## Other genes on the map
- AZF01_02755: ubiquinol-cytochrome c reductase iron-sulfur subunit [K00411; EC 7.1.1.8]
- AZF01_02760: cytochrome B [K00412]
- AZF01_02765: ribosomal protein P2 [K00413]
- AZF01_15910: cyd operon protein YbgT [K00424; EC 7.1.1.7]
- AZF01_04845: metal-transporting ATPase [K01535; EC 7.1.2.1]
- AZF01_02320: F0F1 ATP synthase subunit A [K02108]
- AZF01_02330: ATP F0F1 synthase subunit B' [K02109]
- AZF01_02335: ATP F0F1 synthase subunit B [K02109]
- AZF01_02325: ATP F0F1 synthase subunit C [K02110]
- AZF01_04220: ATP synthase subunit alpha [K02111; EC 7.1.2.2, 7.2.2.1]
- AZF01_04230: ATP synthase subunit beta [K02112; EC 7.1.2.2, 7.2.2.1]
- AZF01_04215: ATP synthase F0F1 subunit delta [K02113]
- AZF01_04235: ATP synthase F0F1 subunit epsilon [K02114]
- AZF01_04225: F0F1 ATP synthase subunit gamma [K02115]
- AZF01_05070: cytochrome C oxidase assembly protein [K02258]
- AZF01_05060: cytochrome c oxidase subunit I [K02274; EC 7.1.1.9]
- AZF01_05055: cytochrome B [K02275; EC 7.1.1.9]
- AZF01_22755: cytochrome B [K02275; EC 7.1.1.9]
- AZF01_05075: cytochrome B562 [K02276; EC 7.1.1.9]
- AZF01_20885: cytochrome o ubiquinol oxidase subunit III [K02299]
- AZF01_05745: cell division protein [K03587; EC 3.4.16.4]
- AZF01_16980: monofunctional biosynthetic peptidoglycan transglycosylase [K03814; EC 2.4.99.28]
- AZF01_05355: penicillin-binding protein [K05366; EC 2.4.99.28, 3.4.16.4]
- AZF01_21075: penicillin-binding protein [K05366; EC 2.4.99.28, 3.4.16.4]
- AZF01_22430: hypothetical protein [K05908; EC 1.8.5.2]
- AZF01_14915: cytochrome C [K08738]
- AZF01_20325: glycine cleavage system protein T [K15066; EC 2.1.1.341]
- AZF01_22750: cytochrome ubiquinol oxidase subunit I [K15408; EC 7.1.1.9]
- AZF01_10295: mannose-6-phosphate isomerase [K18479; EC 5.3.1.31]
- AZF01_15290: hypothetical protein [K24843]

## Modules complete in this genome
- Valine/isoleucine biosynthesis, pyruvate => valine / 2-oxobutanoate => isoleucine (M00019)
- Serine biosynthesis, glycerate-3P => serine (M00020)
- Cysteine biosynthesis, serine => cysteine (M00021)
- Shikimate pathway, phosphoenolpyruvate + erythrose-4P => chorismate (M00022)
- Tryptophan biosynthesis, chorismate => tryptophan (M00023)
- GABA (gamma-Aminobutyrate) shunt (M00027)
- Tetrahydrofolate biosynthesis, GTP => THF (M00126)
- Histidine biosynthesis, PRPP => histidine (M00026)
- Ornithine biosynthesis, glutamate => ornithine (M00028)
- Pyrimidine degradation, uracil => beta-alanine, thymine => 3-aminoisobutanoate (M00046)
- De novo purine biosynthesis, PRPP + glutamine => IMP (M00048)
- Adenine ribonucleotide biosynthesis, IMP => ADP,ATP (M00049)
- Guanine ribonucleotide biosynthesis, IMP => GDP,GTP (M00050)
- Pyrimidine ribonucleotide biosynthesis, UMP => UDP/UTP,CDP/CTP (M00052)
- Polyamine biosynthesis, arginine => ornithine => putrescine (M00134)
- Ectoine biosynthesis, aspartate => ectoine (M00033)
- Deoxyribonucleotide biosynthesis, ADP/GDP/CDP/UDP => dATP/dGTP/dCTP/dUTP (M00053)
- Glucuronate degradation, glucuronate => pyruvate + glyceraldehyde-3P (M00061)
- Cytochrome bd ubiquinol oxidase (M00153)
- Histidine degradation, histidine => N-formiminoglutamate => glutamate (M00045)
- NADH:quinone oxidoreductase, prokaryotes (M00144)
- Succinate dehydrogenase, prokaryotes (M00149)
- Citrate cycle, first carbon oxidation, oxaloacetate => 2-oxoglutarate (M00010)
- Citrate cycle, second carbon oxidation, 2-oxoglutarate => oxaloacetate (M00011)
- Glyoxylate cycle (M00012)
- Glycolysis, core module involving three-carbon compounds (M00002)
- Pentose phosphate pathway (Pentose phosphate cycle) (M00004)
- PRPP biosynthesis, ribose-5P => PRPP (M00005)
- Pentose phosphate pathway, oxidative phase, glucose-6P => ribulose-5P (M00006)
- NAD biosynthesis, aspartate => quinolinate => NAD (M00115)
- Glutathione biosynthesis, glutamate => glutathione (M00118)
- Pentose phosphate pathway, non-oxidative phase, fructose-6P => ribose-5P (M00007)
- Entner-Doudoroff pathway, glucose-6P => glyceraldehyde-3P + pyruvate (M00008)
- Citrate cycle (TCA cycle, Krebs cycle) (M00009)
- Proline biosynthesis, glutamate => proline (M00015)
- Lysine biosynthesis, succinyl-DAP pathway, aspartate => lysine (M00016)
- Threonine biosynthesis, aspartate => homoserine => threonine (M00018)
- Coenzyme A biosynthesis, pantothenate => CoA (M00120)
- Assimilatory sulfate reduction, sulfate => H2S (M00176)
- Cytochrome bc1 complex respiratory unit (M00151)
- Cytochrome c oxidase, prokaryotes (M00155)
- UDP-Glc biosynthesis, Glc => UDP-Glc (M00549)
- Betaine biosynthesis, choline => betaine (M00555)
- Glycine cleavage system (M00621)
- Galactose degradation, Leloir pathway, galactose => alpha-D-glucose-1P (M00632)
- UDP-Gal biosynthesis, Gal => UDP-Gal (M00554)
- Catechol ortho-cleavage, catechol => 3-oxoadipate (M00568)
- Isoleucine biosynthesis, threonine => 2-oxobutanoate => isoleucine (M00570)
- Catechol meta-cleavage, catechol => acetyl-CoA / 4-methylcatechol => propanoyl-CoA (M00569)
- F-type ATPase, prokaryotes and chloroplasts (M00157)
- Phosphate acetyltransferase-acetate kinase pathway, acetyl-CoA => acetate (M00579)
- Leucine biosynthesis, 2-oxoisovalerate => 2-oxoisocaproate (M00432)
- Fatty acid biosynthesis, initiation (M00082)
- Fatty acid biosynthesis, elongation (M00083)
- Pyruvate oxidation, pyruvate => acetyl-CoA (M00307)
- Phosphatidylethanolamine (PE) biosynthesis, PA => PS => PE (M00093)
- CAM (Crassulacean acid metabolism), light (M00169)
- Arginine biosynthesis, ornithine => arginine (M00844)
- dTDP-L-Rha biosynthesis, Glc-1P => dTDP-L-Rha (M00793)
- Glycogen biosynthesis, glucose-1P => glycogen/starch (M00854)
- Lipoic acid biosynthesis, plants and bacteria, octanoyl-ACP => dihydrolipoyl-E2/H (M00881)
- Molybdenum cofactor biosynthesis, GTP => molybdenum cofactor (M00880)
- Pyrimidine deoxyribonucleotide biosynthesis, UDP => dTTP (M00938)
- Betaine degradation, bacteria, betaine => pyruvate (M00975)
- Proline degradation, proline => glutamate (M00970)
- Guanine ribonucleotide degradation, GMP => Urate (M00959)
- UDP-GlcNAc biosynthesis, prokaryotes, Fru-6P => UDP-GlcNAc (M00909)
- Adenine ribonucleotide degradation, AMP => Urate (M00958)
- Thiamine salvage pathway, HMP/HET => TMP (M00899)
- UDP-MurNAc biosynthesis, Fru-6P => UDP-MurNAc (M00995)
- GDP-L-Fuc biosynthesis, GDP-Man => GDP-L-Fuc (M01016)
- UDP-GlcA/GalA biosynthesis, UDP-Glc => UDP-GlcA => UDP-GalA (M00999)
- Methylcitrate cycle (M00982)
